inosine 5'-phosphate degradation in an organism or community that the file does not name
Subsystem of GCA_000297775.1 (dienerlab/2026_strain_course), a genome-scale metabolic model of an organism or community that the file does not name. It holds 17 reactions and 2 genes.

1. Adenosine 5'-monophosphate phosphohydrolase (rxn00132_c0), EC 3.1.3.5
   H2O + AMP -> Phosphate + Adenosine  (cytosol)
   Genes: JH815513_1_335

2. Cytidine-5'-monophosphate phosphohydrolase (rxn00363_c0), EC 3.1.3.5
   H2O + CMP -> Phosphate + Cytidine  (cytosol)
   Genes: JH815513_1_335

3. Uridine 5'-monophosphate phosphohydrolase (rxn00708_c0), EC 3.1.3.5
   H2O + UMP -> Phosphate + Uridine  (cytosol)
   Genes: JH815513_1_335

4. Inosine 5'-monophosphate phosphohydrolase (rxn00831_c0), EC 3.1.3.5
   H2O + IMP -> Phosphate + Inosine  (cytosol)
   Genes: JH815513_1_335

5. IMP:NAD+ oxidoreductase (rxn00834_c0), EC 1.1.1.205
   H2O + NAD + IMP <-> H+ + NADH + XMP  (cytosol)
   Genes: JH815513_1_63

6. Xanthosine 5'-phosphate phosphohydrolase (rxn01961_c0), EC 3.1.3.5
   H2O + XMP -> Phosphate + Xanthosine  (cytosol)
   Genes: JH815513_1_335

7. Guanosine 5'-monophosphate phosphohydrolase (rxn00913_c0), EC 3.1.3.5
   H2O + GMP -> Phosphate + Guanosine  (cytosol)
   Genes: JH815513_1_335

8. Thymidylate 5'-phosphohydrolase (rxn01145_c0), EC 3.1.3.5
   H2O + dTMP -> Phosphate + Thymidine  (cytosol)
   Genes: JH815513_1_335

9. 2'-Deoxycytidine 5'-monophosphate phosphohydrolase (rxn01218_c0), EC 3.1.3.5
   H2O + dCMP -> Phosphate + Deoxycytidine  (cytosol)
   Genes: JH815513_1_335

10. 2'-Deoxyguanosine 5'-monophosphate phosphohydrolase (rxn01445_c0), EC 3.1.3.5
   H2O + dGMP -> Phosphate + Deoxyguanosine  (cytosol)
   Genes: JH815513_1_335

11. 2'-Deoxyadenosine 5'-monophosphate phosphohydrolase (rxn01507_c0), EC 3.1.3.5
   H2O + dAMP -> Phosphate + Deoxyadenosine  (cytosol)
   Genes: JH815513_1_335

12. 2'-Deoxyuridine 5'-monophosphate phosphohydrolase (rxn01521_c0), EC 3.1.3.5
   H2O + dUMP -> Phosphate + Deoxyuridine  (cytosol)
   Genes: JH815513_1_335

13. Nicotinamide ribonucleotide phosphohydrolase (rxn01670_c0), EC 3.1.3.5
   H2O + Nicotinamide ribonucleotide -> Phosphate + N-Ribosylnicotinamide  (cytosol)
   Genes: JH815513_1_335

14. Nicotinate D-ribonucleotide phosphohydrolase (rxn02400_c0), EC 3.1.3.5
   H2O + Nicotinate ribonucleotide -> Phosphate + Nicotinate D-ribonucleoside  (cytosol)
   Genes: JH815513_1_335

15. 5'-ribonucleotide phosphohydrolase (rxn05050_c0), EC 3.1.3.5
   H2O + 5'-Ribonucleotide -> Phosphate + H+ + Ribonucleoside  (cytosol)
   Genes: JH815513_1_335

16. 5'-nucleotidase (dIMP) (rxn09010_c0), EC 3.1.3.5
   H2O + dIMP -> Phosphate + Deoxyinosine  (cytosol)
   Genes: JH815513_1_335

17. 6-thioinosine 5'-monophosphate:NAD+ oxidoreductase (rxn11768_c0), EC 1.1.1.205
   H2O + NAD + 6-Thioinosine 5'-monophosphate <-> H+ + NADH + 6-Thioxanthine 5'-monophosphate  (cytosol)
   Genes: JH815513_1_63

Genes: JH815513_1_335, JH815513_1_63